Tyrosine metabolism in Acetonema longum DSM 6540
Subsystem of EMBL GEMs Acetonema longum DSM 6540, a genome-scale metabolic model of Acetonema longum DSM 6540. It holds 3 reactions and 2 genes.
The model file names no subsystems; reactions are grouped by the subsystem or pathway that their identifiers have in BiGG, VMH, KEGG or MetaCyc, so a group may be only a fragment of its pathway.

1. 5 carboxymethyl 2 hydroxymuconate delta isomerase, EC 5.3.3.10
   5-Carboxymethyl-2-hydroxymuconate → 5-Carboxy-2-oxohept-3-enedioate  (cytosol)

2. 2-hydroxyhepta-2,4-diene-1,7-dioate isomerase
   2-Hydroxyhepta-2-4-dienedioate ⇌ 2-Oxohept-3-ene-1,7-dioate  (cytosol)
   Genes: WP_004094717.1

3. 2-oxo-hept-3-ene-1,7-dioate hydratase, EC 4.2.1.-
   H2O + 2-Oxohept-3-ene-1,7-dioate → 2,4-Dihydroxyhept-2-enedioate  (cytosol)
   Genes: WP_004094576.1